Cardiolipin Biosynthesis CL(16:0/16:0/18:2(9Z,12Z)/22:6(4Z,7Z,10Z,13Z,16Z,19Z)) (SMP0027013, PW027890)

Organism: Homo sapiens
Category: Metabolite Pathway / Metabolic

Steps:
1. NADH + Dihydroxyacetone phosphate + Hydrogen Ion => NAD + Glycerol 3-phosphate; catalysed by Glycerol-3-phosphate dehydrogenase [NAD(+)], cytoplasmic (GPD1)
2. Palmityl-CoA + Glycerol 3-phosphate => Coenzyme A + LPA(16:0/0:0); catalysed by Glycerol-3-phosphate acyltransferase 1, mitochondrial (GPAM)
3. Palmityl-CoA + LPA(16:0/0:0) => Coenzyme A + PA(16:0/16:0); catalysed by 1-acyl-sn-glycerol-3-phosphate acyltransferase epsilon (AGPAT5)
4. Cytidine triphosphate + PA(16:0/16:0) => Pyrophosphate + CDP-DG(16:0/16:0); catalysed by Phosphatidate cytidylyltransferase 2 (CDS2); EC 2.7.7.41
5. Glycerol 3-phosphate + CDP-DG(16:0/16:0) => Cytidine monophosphate + PGP(16:0/16:0); catalysed by CDP-diacylglycerol--glycerol-3-phosphate 3-phosphatidyltransferase, mitochondrial (PGS1); EC 2.7.8.5
6. Water + PGP(16:0/16:0) => PG(16:0/16:0) + Phosphate; catalysed by Phosphatidylglycerophosphatase and protein-tyrosine phosphatase 1 (PTPMT1)
7. PG(16:0/16:0) + CDP-DG(18:2(9Z,12Z)/22:6(4Z,7Z,10Z,13Z,16Z,19Z)) => Cytidine monophosphate + CL(16:0/16:0/18:2(9Z,12Z)/22:6(4Z,7Z,10Z,13Z,16Z,19Z)); catalysed by Cardiolipin synthase (CRLS1)

Linked pathways:
Glycolysis via Dihydroxyacetone phosphate

Proteins:
Phosphatidate cytidylyltransferase 2 (CDS2, O95674); Cardiolipin synthase (CRLS1, Q9UJA2); CDP-diacylglycerol--glycerol-3-phosphate 3-phosphatidyltransferase, mitochondrial (PGS1, Q32NB8); Glycerol-3-phosphate acyltransferase 1, mitochondrial (GPAM, Q9HCL2); Glycerol-3-phosphate dehydrogenase [NAD(+)], cytoplasmic (GPD1, P21695); Phosphatidylglycerophosphatase and protein-tyrosine phosphatase 1 (PTPMT1, Q8WUK0); 1-acyl-sn-glycerol-3-phosphate acyltransferase epsilon (AGPAT5, Q9NUQ2)

Metabolites:
CDP-DG(16:0/16:0); CDP-DG(18:2(9Z,12Z)/22:6(4Z,7Z,10Z,13Z,16Z,19Z)); CL(16:0/16:0/18:2(9Z,12Z)/22:6(4Z,7Z,10Z,13Z,16Z,19Z)); Coenzyme A; Cytidine monophosphate; Cytidine triphosphate; Dihydroxyacetone phosphate; Glycerol 3-phosphate; Hydrogen Ion; LPA(16:0/0:0); NAD; NADH; PA(16:0/16:0); PG(16:0/16:0); PGP(16:0/16:0); Palmityl-CoA; Phosphate; Pyrophosphate; Water

Description:
Cardiolipin (CL) is an important component of the inner mitochondrial membrane where it constitutes about 20% of the total lipid composition. It is essential for the optimal function of numerous enzymes that are involved in mitochondrial energy metabolism. (Wikipedia) Cardiolipin biosynthesis occurs mainly in the mitochondria, but there also exists an alternative synthesis route for CDP-diacylglycerol that takes place in the endoplasmic reticulum. This second route may supplement this pathway. All membrane-localized enzymes are coloured dark green in the image. First, dihydroxyacetone phosphate (or glycerone phosphate) from glycolysis is used by the cytosolic enzyme glycerol-3-phosphate dehydrogenase [NAD(+)] to synthesize sn-glycerol 3-phosphate. Second, the mitochondrial outer membrane enzyme glycerol-3-phosphate acyltransferase esterifies an acyl-group to the sn-1 position of sn-glycerol 3-phosphate to form 1-acyl-sn-glycerol 3-phosphate (lysophosphatidic acid or LPA). Third, the enzyme 1-acyl-sn-glycerol-3-phosphate acyltransferase converts LPA into phosphatidic acid (PA or 1,2-diacyl-sn-glycerol 3-phosphate) by esterifying an acyl-group to the sn-2 position of the glycerol backbone. PA is then transferred to the inner mitochondrial membrane to continue cardiolipin synthesis. Fourth, magnesium-dependent phosphatidate cytidylyltransferase catalyzes the conversion of PA into CDP-diacylglycerol. Fifth, CDP-diacylglycerol--glycerol-3-phosphate 3-phosphatidyltransferase synthesizes phosphatidylglycerophosphate (PGP). Sixth, phosphatidylglycerophosphatase and protein-tyrosine phosphatase dephosphorylates PGP to form phosphatidylglycerol (PG). Last, cardiolipin synthase catalyzes the synthesis of cardiolipin by transferring a phosphatidyl group from a second CDP-diacylglycerol to PG. It requires a divalent metal cation cofactor.

References:
PMID 16678169, PMID 21173190, PMID 22409430, PMID 18238778, PMID 16460752, PMID 24549054, PMID 7772607, PMID 14702039, PMID 17974005